AGORA2 Escherichia coli E1167: Glycerophospholipid metabolism (part 1 of 2)
Organism: Escherichia coli E1167
204 reactions and 72 genes.

1. CDPcholine:1-alkenyl-2-acylglycerol cholinephosphotransferase
   1-Alkenyl-2-acylglycerol + CDPcholine <=> Choline plasmalogen + CMP + H+  (cytosol)
   Genes: WP_001297350.1

2. Acetyl-CoA:1-alkyl-sn-glycero-3-phosphate 2-O-acetyltransferase
   1-alkyl-sn-glycerol 3-phosphate(1-) + Acetyl-CoA + H+ <=> 2-Acetyl-1-alkyl-sn-glycero-3-phosphate + CoA  (cytosol)
   Genes: WP_000989416.1 or ERBG_RS18220

3. 14-methyl-hexa-decanoyl-ACP[acyl-carrier-protein] transferase, EC 2.3.1.180
   14-methyl-hexa-decanoyl-ACP + CoA <=> acyl carrier protein + fa12coa,Anteiso-C17:0 CoA Anteisoheptadecanoyl-CoA  (cytosol)
   Genes: ERBG_RS09200

4. 2-methylbutanoyl-CoA[acyl-carrier-protein] transferase, EC 2.3.1.180
   2-methylbutanoyl-CoA(4-) + acyl carrier protein <=> 2-methylbutanoyl-ACP,2-methylbutyryl-ACP + CoA  (cytosol)
   Genes: ERBG_RS09200

5. 12-methyl-tetra-decanoyl-ACP[acyl-carrier-protein] transferase, EC 2.3.1.180
   12-methyl-tetra-decanoyl-ACP + CoA <=> acyl carrier protein + fa4coa,Anteiso-C15:0 CoA Anteisopentadecanoyl-CoA  (cytosol)
   Genes: ERBG_RS09200

6. 2-methylpropionyl-CoA[acyl-carrier-protein] transferase, EC 2.3.1.180
   acyl carrier protein + isobutyryl-CoA(4-) <=> 2-methylpropionyl-ACP,isobutyryl-ACP + CoA  (cytosol)
   Genes: ERBG_RS09200

7. 14-methyl-pentadecanoyl-ACP[acyl-carrier-protein] transferase, EC 2.3.1.180
   14-methyl-pentadecanoyl-ACP + CoA <=> acyl carrier protein + fa6coa,Iso-C16:0 CoA Isohexadecanoyl-CoA  (cytosol)
   Genes: ERBG_RS09200

8. 15-methyl-hexa-decanoyl-ACP[acyl-carrier-protein] transferase, EC 2.3.1.180
   15-methyl-hexa-decanoyl-ACP + CoA <=> acyl carrier protein + fa11coa, Iso-C17:0 CoA Isoheptadecanoyl-CoA  (cytosol)
   Genes: ERBG_RS09200

9. 13-methyl-tetra-decanoyl-ACP[acyl-carrier-protein] transferase, EC 2.3.1.180
   13-methyl-tetra-decanoyl-ACP + CoA <=> acyl carrier protein + fa3coa,Iso-C15:0 CoA Isopentadecanoyl-CoA  (cytosol)
   Genes: ERBG_RS09200

10. 12-methyl-tridecanoyl-ACP[acyl-carrier-protein] transferase, EC 2.3.1.180
   12-methyl-tridecanoyl-ACP + CoA <=> acyl carrier protein + fa1coa,Iso-C14:0 CoA Isotetradecanoyl-CoA  (cytosol)
   Genes: ERBG_RS09200

11. 3-methylbutanoyl-CoA[acyl-carrier-protein] transferase, EC 2.3.1.180
   acyl carrier protein + Isovaleryl-CoA <=> 3-methylbutanoyl-ACP,isovaleryl-ACP + CoA  (cytosol)
   Genes: ERBG_RS09200

12. hexadecanoyl-ACP[acyl-carrier-protein] transferase, EC 2.3.1.180
   CoA + Palmitoyl-ACP (n-C16:0ACP) <=> acyl carrier protein + Palmitoyl-CoA (n-C16:0CoA)  (cytosol)
   Genes: ERBG_RS09200

13. stearyl-ACP[acyl-carrier-protein] transferase, EC 2.3.1.180
   CoA + Octadecanoyl-ACP (n-C18:0ACP) <=> acyl carrier protein + Stearoyl-CoA (n-C18:0CoA)  (cytosol)
   Genes: ERBG_RS09200

14. tetradecanoyl-ACP[acyl-carrier-protein] transferase, EC 2.3.1.180
   CoA + Myristoyl-ACP (n-C14:0ACP) <=> acyl carrier protein + Tetradecanoyl-CoA (n-C14:0CoA)  (cytosol)
   Genes: ERBG_RS09200

15. myristoyl-1-acylglycerol-3-phosphate O-acyltransferase, EC 2.3.1.51
   1-tetradecanoyl-sn-glycerol 3-phosphate + Tetradecanoyl-CoA (n-C14:0CoA) => CoA + 1,2-ditetradecanoyl-sn-glycerol 3-phosphate  (cytosol)
   Genes: ERBG_RS20710 or WP_000965703.1

16. CDP-diacylglycerol synthetase (n-C14:0), EC 2.7.7.41
   CTP + H+ + 1,2-ditetradecanoyl-sn-glycerol 3-phosphate => CDP-1,2-ditetradecanoylglycerol + Diphosphate  (cytosol)
   Genes: ERBG_RS14025 or WP_000922446.1 or ERBG_RS10755

17. CDP-Diacylglycerol pyrophostatase (n-C14:0), EC 3.6.1.26
   CDP-1,2-ditetradecanoylglycerol + H2O => CMP + 2 H+ + 1,2-ditetradecanoyl-sn-glycerol 3-phosphate  (cytosol)
   Genes: ERBG_RS01380 or WP_000708994.1

18. Phosphatidylglycerol synthase (n-C14:0), EC 2.7.8.5
   CDP-1,2-ditetradecanoylglycerol + Glycerol 3-phosphate => CMP + H+ + Phosphatidylglycerophosphate (ditetradecanoyl, n-C14:0)  (cytosol)
   Genes: WP_001160188.1 or ERBG_RS10750 or ERBG_RS17440

19. phosphatidylglycerol phosphate phosphatase (n-C14:0), EC 3.1.3.27
   H2O + Phosphatidylglycerophosphate (ditetradecanoyl, n-C14:0) => Phosphatidylglycerol (ditetradecanoyl, n-C14:0) + phosphate  (cytosol)
   Genes: (WP_000154044.1 or ERBG_RS07410) or (WP_001256538.1 or ERBG_RS09995)

20. myristoyl-cardiolipin synthase, EC 2.7.8.-
   2 Phosphatidylglycerol (ditetradecanoyl, n-C14:0) <=> cardiolipin (tetratetradecanoyl, n-C14:0) + Glycerol  (cytosol)
   Genes: ERBG_RS03905 or ERBG_RS09855

21. palmitoyl-cardiolipin synthase, EC 2.7.8.-
   2 Phosphatidylglycerol (dihexadecanoyl, n-C16:0) <=> cardiolipin (tetrahexadecanoyl, n-C16:0) + Glycerol  (cytosol)
   Genes: ERBG_RS09855 or ERBG_RS03905

22. stearoyl-cardiolipin synthase, EC 2.7.8.-
   2 Phosphatidylglycerol (dioctadecanoyl, n-C18:0) <=> cardiolipin (tetraoctadecanoyl, n-C18:0) + Glycerol  (cytosol)
   Genes: ERBG_RS03905 or ERBG_RS09855

23. anteisopentadecanoyl-cardiolipin synthase, EC 2.7.8.-
   2 Phosphatidylglycerol (12-methyl-tetradecanoyl, anteiso-C15) <=> cardiolipin (12-methyl-tetradecanoyl, anteiso-C15) + Glycerol  (cytosol)
   Genes: ERBG_RS09855 or ERBG_RS03905

24. anteisoheptadecanoyl-cardiolipin synthase, EC 2.7.8.-
   2 Phosphatidylglycerol (14-methyl-hexadecanoyl, anteiso-C17) <=> cardiolipin (14-methyl-hexadecanoyl, anteiso-C17) + Glycerol  (cytosol)
   Genes: ERBG_RS09855 or ERBG_RS03905

25. isotetradecanoyl-cardiolipin synthase, EC 2.7.8.-
   2 Phosphatidylglycerol (12-methyltridecanoyl, iso-C14) <=> cardiolipin (12-methyl-tridecanoyl, iso-C14) + Glycerol  (cytosol)
   Genes: ERBG_RS03905 or ERBG_RS09855

26. isopentadecanoyl-cardiolipin synthase, EC 2.7.8.-
   2 Phosphatidylglycerol (13-methyltetradecanoyl, iso-C15) <=> cardiolipin (13-methyl-tetradecanoyl, iso-C15) + Glycerol  (cytosol)
   Genes: ERBG_RS09855 or ERBG_RS03905

27. isohexadecanoyl-cardiolipin synthase, EC 2.7.8.-
   2 Phosphatidylglycerol (14-methylpentadecanoyl, iso-C16) <=> cardiolipin (14-methyl-pentadecanoyl, iso-C16) + Glycerol  (cytosol)
   Genes: ERBG_RS03905 or ERBG_RS09855

28. isoheptadecanoyl-cardiolipin synthase, EC 2.7.8.-
   2 Phosphatidylglycerol (15-methyl-hexadecanoyl, iso-C17) <=> cardiolipin (15-methyl-hexadecanoyl, iso-C17) + Glycerol  (cytosol)
   Genes: ERBG_RS09855 or ERBG_RS03905

29. Glycerol dehydrogenase, EC 1.1.1.6
   Glycerol + NAD+ => glycerone + H+ + NADH  (cytosol)
   Genes: (ERBG_RS06335 or WP_000349589.1 or ERBG_RS00630) or (ERBG_RS00630 or WP_000349589.1 or ERBG_RS06335)

30. Glycerol Kinase, EC 2.7.1.30
   ATP + Glycerol => ADP + Glycerol 3-phosphate + H+  (cytosol)
   Genes: WP_000136788.1 or ERBG_RS01420

31. glycerol-3-phosphate acyltransferase (C12:0), EC 2.3.1.15
   Dodecanoyl-ACP (n-C12:0ACP) + Glycerol 3-phosphate => 1-acyl-sn-glycerol 3-phosphate(2-) + acyl carrier protein  (cytosol)
   Genes: (ERBG_RS16420 or WP_001272796.1) or (ERBG_RS20535 and ERBG_RS09190)

32. 1-tetradecanoyl-sn-glycerol 3-phosphate O-acyltransferase (n-C12:0), EC 2.3.1.51
   1-acyl-sn-glycerol 3-phosphate(2-) + Dodecanoyl-ACP (n-C12:0ACP) => acyl carrier protein + 1,2-didodecanoyl-sn-glycerol 3-phosphate  (cytosol)
   Genes: WP_000965703.1 or ERBG_RS20710

33. CDP-diacylglycerol synthetase (n-C12:0), EC 2.7.7.41
   CTP + H+ + 1,2-didodecanoyl-sn-glycerol 3-phosphate => CDP-1,2-didodecanoylglycerol + Diphosphate  (cytosol)
   Genes: ERBG_RS10755 or ERBG_RS14025 or WP_000922446.1

34. CDP-Diacylglycerol pyrophostatase (n-C12:0), EC 3.6.1.26
   CDP-1,2-didodecanoylglycerol + H2O => CMP + 2 H+ + 1,2-didodecanoyl-sn-glycerol 3-phosphate  (cytosol)
   Genes: ERBG_RS01380 or WP_000708994.1

35. Phosphatidylglycerol synthase (n-C12:0), EC 2.7.8.5
   CDP-1,2-didodecanoylglycerol + Glycerol 3-phosphate => CMP + H+ + Phosphatidylglycerophosphate (didodecanoyl, n-C12:0)  (cytosol)
   Genes: ERBG_RS17440 or WP_001160188.1 or ERBG_RS10750

36. phosphatidylglycerol phosphate phosphatase (n-C14:0), EC 3.1.3.27
   H2O + Phosphatidylglycerophosphate (didodecanoyl, n-C12:0) => Phosphatidylglycerol (didodecanoyl, n-C12:0) + phosphate  (cytosol)
   Genes: (WP_000154044.1 or ERBG_RS07410) or (WP_001256538.1 or ERBG_RS09995)

37. Phosphatidylserine syntase (n-C12:0), EC 2.7.8.8
   CDP-1,2-didodecanoylglycerol + L-serine => CMP + H+ + phosphatidylserine (didodecanoyl, n-C12:0)  (cytosol)
   Genes: ERBG_RS13875

38. Phosphatidylserine decarboxylase (n-C12:0), EC 4.1.1.65
   H+ + phosphatidylserine (didodecanoyl, n-C12:0) => CO2 + phosphatidylethanolamine (didodecanoyl, n-C12:0)  (cytosol)
   Genes: WP_000934939.1 or ERBG_RS15855

39. Lysophospholipase L1 (2-acylglycerophosphotidate, n-C12:0), EC 3.1.1.5
   1-acyl-sn-glycerol 3-phosphate(2-) + H2O => laurate + Glycerol 3-phosphate + H+  (cytosol)
   Genes: WP_000487654.1 or ERBG_RS01800

40. glycerol-3-phosphate acyltransferase (C14:0), EC 2.3.1.15
   Glycerol 3-phosphate + Myristoyl-ACP (n-C14:0ACP) => 1-tetradecanoyl-sn-glycerol 3-phosphate + acyl carrier protein  (cytosol)
   Genes: (WP_001272796.1 or ERBG_RS16420) or (ERBG_RS20535 and ERBG_RS09190)

41. 1-tetradecanoyl-sn-glycerol 3-phosphate O-acyltransferase (n-C14:0), EC 2.3.1.51
   1-tetradecanoyl-sn-glycerol 3-phosphate + Myristoyl-ACP (n-C14:0ACP) => acyl carrier protein + 1,2-ditetradecanoyl-sn-glycerol 3-phosphate  (cytosol)
   Genes: ERBG_RS20710 or WP_000965703.1

42. Lysophospholipase L1 (2-acylglycerophosphotidate, n-C14:0), EC 3.1.1.5
   1-tetradecanoyl-sn-glycerol 3-phosphate + H2O => Glycerol 3-phosphate + H+ + tetradecanoate (n-C14:0)  (cytosol)
   Genes: WP_000487654.1 or ERBG_RS01800

43. glycerol-3-phosphate acyltransferase (C14:1), EC 2.3.1.15
   Glycerol 3-phosphate + cis-tetradec-7-enoyl-[acyl-carrier protein] (n-C14:1) => 1-tetradec-7-enoyl-sn-glycerol 3-phosphate + acyl carrier protein  (cytosol)
   Genes: (WP_001272796.1 or ERBG_RS16420) or (ERBG_RS20535 and ERBG_RS09190)

44. 1-tetradec-7-enoyl-sn-glycerol 3-phosphate O-acyltransferase (n-C14:1), EC 2.3.1.51
   1-tetradec-7-enoyl-sn-glycerol 3-phosphate + cis-tetradec-7-enoyl-[acyl-carrier protein] (n-C14:1) => acyl carrier protein + 1,2-ditetradec-7-enoyl-sn-glycerol 3-phosphate  (cytosol)
   Genes: WP_000965703.1 or ERBG_RS20710

45. CDP-diacylglycerol synthetase (n-C14:1), EC 2.7.7.41
   CTP + H+ + 1,2-ditetradec-7-enoyl-sn-glycerol 3-phosphate => CDP-1,2-ditetradec-7-enoylglycerol + Diphosphate  (cytosol)
   Genes: WP_000922446.1 or ERBG_RS14025 or ERBG_RS10755

46. CDP-Diacylglycerol pyrophostatase (n-C14:1), EC 3.6.1.26
   CDP-1,2-ditetradec-7-enoylglycerol + H2O => CMP + 2 H+ + 1,2-ditetradec-7-enoyl-sn-glycerol 3-phosphate  (cytosol)
   Genes: ERBG_RS01380 or WP_000708994.1

47. Phosphatidylglycerol synthase (n-C14:1), EC 2.7.8.5
   CDP-1,2-ditetradec-7-enoylglycerol + Glycerol 3-phosphate => CMP + H+ + Phosphatidylglycerophosphate (ditetradec-7-enoyl, n-C14:1)  (cytosol)
   Genes: ERBG_RS17440 or WP_001160188.1 or ERBG_RS10750

48. phosphatidylglycerol phosphate phosphatase (n-C14:1), EC 3.1.3.27
   H2O + Phosphatidylglycerophosphate (ditetradec-7-enoyl, n-C14:1) => Phosphatidylglycerol (ditetradec-7-enoyl, n-C14:1) + phosphate  (cytosol)
   Genes: (ERBG_RS07410 or WP_000154044.1) or (WP_001256538.1 or ERBG_RS09995)

49. Phosphatidylserine syntase (n-C14:1), EC 2.7.8.8
   CDP-1,2-ditetradec-7-enoylglycerol + L-serine => CMP + H+ + phosphatidylserine (ditetradec-7-enoyl, n-C14:1)  (cytosol)
   Genes: ERBG_RS13875

50. Phosphatidylserine decarboxylase (n-C14:1), EC 4.1.1.65
   H+ + phosphatidylserine (ditetradec-7-enoyl, n-C14:1) => CO2 + phosphatidylethanolamine (ditetradec-7-enoyl, n-C14:1)  (cytosol)
   Genes: ERBG_RS15855 or WP_000934939.1

51. Lysophospholipase L1 (2-acylglycerophosphotidate, n-C14:1), EC 3.1.1.5
   1-tetradec-7-enoyl-sn-glycerol 3-phosphate + H2O => Glycerol 3-phosphate + H+ + tetradecenoate (n-C14:1)  (cytosol)
   Genes: ERBG_RS01800 or WP_000487654.1

52. glycerol-3-phosphate acyltransferase (C16:0), EC 2.3.1.15
   Glycerol 3-phosphate + Palmitoyl-ACP (n-C16:0ACP) => 1-hexadecanoyl-sn-glycerol 3-phosphate + acyl carrier protein  (cytosol)
   Genes: (ERBG_RS16420 or WP_001272796.1) or (ERBG_RS09190 and ERBG_RS20535)

53. palmitoyl-1-acylglycerol-3-phosphate O-acyltransferase, EC 2.3.1.51
   1-hexadecanoyl-sn-glycerol 3-phosphate + Palmitoyl-CoA (n-C16:0CoA) => CoA + 1,2-dihexadecanoyl-sn-glycerol 3-phosphate  (cytosol)
   Genes: ERBG_RS20710 or WP_000965703.1

54. CDP-diacylglycerol synthetase (n-C16:0), EC 2.7.7.41
   CTP + H+ + 1,2-dihexadecanoyl-sn-glycerol 3-phosphate => CDP-1,2-dihexadecanoylglycerol + Diphosphate  (cytosol)
   Genes: ERBG_RS10755 or WP_000922446.1 or ERBG_RS14025

55. CDP-Diacylglycerol pyrophostatase (n-C16:0), EC 3.6.1.26
   CDP-1,2-dihexadecanoylglycerol + H2O => CMP + 2 H+ + 1,2-dihexadecanoyl-sn-glycerol 3-phosphate  (cytosol)
   Genes: WP_000708994.1 or ERBG_RS01380

56. Phosphatidylglycerol synthase (n-C16:0), EC 2.7.8.5
   CDP-1,2-dihexadecanoylglycerol + Glycerol 3-phosphate => CMP + H+ + Phosphatidylglycerophosphate (dihexadecanoyl, n-C16:0)  (cytosol)
   Genes: WP_001160188.1 or ERBG_RS10750 or ERBG_RS17440

57. phosphatidylglycerol phosphate phosphatase (n-C16:0), EC 3.1.3.27
   H2O + Phosphatidylglycerophosphate (dihexadecanoyl, n-C16:0) => Phosphatidylglycerol (dihexadecanoyl, n-C16:0) + phosphate  (cytosol)
   Genes: (WP_000154044.1 or ERBG_RS07410) or (WP_001256538.1 or ERBG_RS09995)

58. Phosphatidylserine syntase (n-C16:0), EC 2.7.8.8
   CDP-1,2-dihexadecanoylglycerol + L-serine => CMP + H+ + phosphatidylserine (dihexadecanoyl, n-C16:0)  (cytosol)
   Genes: ERBG_RS13875

59. Phosphatidylserine decarboxylase (n-C16:0), EC 4.1.1.65
   H+ + phosphatidylserine (dihexadecanoyl, n-C16:0) => CO2 + phosphatidylethanolamine (dihexadecanoyl, n-C16:0)  (cytosol)
   Genes: ERBG_RS15855 or WP_000934939.1

60. 1-hexadecanoyl-sn-glycerol 3-phosphate O-acyltransferase (n-C16:0), EC 2.3.1.51
   1-hexadecanoyl-sn-glycerol 3-phosphate + Palmitoyl-ACP (n-C16:0ACP) => acyl carrier protein + 1,2-dihexadecanoyl-sn-glycerol 3-phosphate  (cytosol)
   Genes: ERBG_RS20710 or WP_000965703.1

61. Lysophospholipase L1 (2-acylglycerophosphotidate, n-C16:0), EC 3.1.1.5
   1-hexadecanoyl-sn-glycerol 3-phosphate + H2O => Glycerol 3-phosphate + H+ + Hexadecanoate (n-C16:0)  (cytosol)
   Genes: ERBG_RS01800 or WP_000487654.1

62. glycerol-3-phosphate acyltransferase (C16:1), EC 2.3.1.15
   Glycerol 3-phosphate + cis-hexadec-9-enoyl-[acyl-carrier protein] (n-C16:1) => 1-hexadec-9-enoyl-sn-glycerol 3-phosphate + acyl carrier protein  (cytosol)
   Genes: (WP_001272796.1 or ERBG_RS16420) or (ERBG_RS09190 and ERBG_RS20535)

63. 1-hexadec-7-enoyl-sn-glycerol 3-phosphate O-acyltransferase (n-C16:1), EC 2.3.1.51
   1-hexadec-9-enoyl-sn-glycerol 3-phosphate + cis-hexadec-9-enoyl-[acyl-carrier protein] (n-C16:1) => acyl carrier protein + 1,2-dihexadec-9-enoyl-sn-glycerol 3-phosphate  (cytosol)
   Genes: ERBG_RS20710 or WP_000965703.1

64. CDP-diacylglycerol synthetase (n-C16:1), EC 2.7.7.41
   CTP + H+ + 1,2-dihexadec-9-enoyl-sn-glycerol 3-phosphate => CDP-1,2-dihexadec-9-enoylglycerol + Diphosphate  (cytosol)
   Genes: ERBG_RS14025 or WP_000922446.1 or ERBG_RS10755

65. CDP-Diacylglycerol pyrophostatase (n-C16:1), EC 3.6.1.26
   CDP-1,2-dihexadec-9-enoylglycerol + H2O => CMP + 2 H+ + 1,2-dihexadec-9-enoyl-sn-glycerol 3-phosphate  (cytosol)
   Genes: ERBG_RS01380 or WP_000708994.1

66. Phosphatidylglycerol synthase (n-C16:1), EC 2.7.8.5
   CDP-1,2-dihexadec-9-enoylglycerol + Glycerol 3-phosphate => CMP + H+ + Phosphatidylglycerophosphate (dihexadec-9-enoyl, n-C16:1)  (cytosol)
   Genes: WP_001160188.1 or ERBG_RS10750 or ERBG_RS17440

67. phosphatidylglycerol phosphate phosphatase (n-C16:1), EC 3.1.3.27
   H2O + Phosphatidylglycerophosphate (dihexadec-9-enoyl, n-C16:1) => Phosphatidylglycerol (dihexadec-9-enoyl, n-C16:1) + phosphate  (cytosol)
   Genes: (ERBG_RS07410 or WP_000154044.1) or (WP_001256538.1 or ERBG_RS09995)

68. Phosphatidylserine syntase (n-C16:1), EC 2.7.8.8
   CDP-1,2-dihexadec-9-enoylglycerol + L-serine => CMP + H+ + phosphatidylserine (dihexadec-9-enoyl, n-C16:1)  (cytosol)
   Genes: ERBG_RS13875

69. Phosphatidylserine decarboxylase (n-C16:1), EC 4.1.1.65
   H+ + phosphatidylserine (dihexadec-9-enoyl, n-C16:1) => CO2 + phosphatidylethanolamine (dihexadec-9enoyl, n-C16:1)  (cytosol)
   Genes: WP_000934939.1 or ERBG_RS15855

70. Lysophospholipase L1 (2-acylglycerophosphotidate, n-C16:1), EC 3.1.1.5
   1-hexadec-9-enoyl-sn-glycerol 3-phosphate + H2O => Glycerol 3-phosphate + H+ + Hexadecenoate (n-C16:1)  (cytosol)
   Genes: ERBG_RS01800 or WP_000487654.1

71. glycerol-3-phosphate acyltransferase (C18:0), EC 2.3.1.15
   Glycerol 3-phosphate + Octadecanoyl-ACP (n-C18:0ACP) => 1-octadecanoyl-sn-glycerol 3-phosphate + acyl carrier protein  (cytosol)
   Genes: (WP_001272796.1 or ERBG_RS16420) or (ERBG_RS09190 and ERBG_RS20535)

72. stearoyl-1-acylglycerol-3-phosphate O-acyltransferase, EC 2.3.1.51
   1-octadecanoyl-sn-glycerol 3-phosphate + Stearoyl-CoA (n-C18:0CoA) => CoA + 1,2-dioctadecanoyl-sn-glycerol 3-phosphate  (cytosol)
   Genes: ERBG_RS20710 or WP_000965703.1

73. CDP-diacylglycerol synthetase (n-C18:0), EC 2.7.7.41
   CTP + H+ + 1,2-dioctadecanoyl-sn-glycerol 3-phosphate => CDP-1,2-dioctadecanoylglycerol + Diphosphate  (cytosol)
   Genes: ERBG_RS10755 or ERBG_RS14025 or WP_000922446.1

74. CDP-Diacylglycerol pyrophostatase (n-C18:0), EC 3.6.1.26
   CDP-1,2-dioctadecanoylglycerol + H2O => CMP + 2 H+ + 1,2-dioctadecanoyl-sn-glycerol 3-phosphate  (cytosol)
   Genes: ERBG_RS01380 or WP_000708994.1

75. Phosphatidylglycerol synthase (n-C18:0), EC 2.7.8.5
   CDP-1,2-dioctadecanoylglycerol + Glycerol 3-phosphate => CMP + H+ + Phosphatidylglycerophosphate (dioctadecanoyl, n-C18:0)  (cytosol)
   Genes: ERBG_RS17440 or ERBG_RS10750 or WP_001160188.1

76. phosphatidylglycerol phosphate phosphatase (n-C18:0), EC 3.1.3.27
   H2O + Phosphatidylglycerophosphate (dioctadecanoyl, n-C18:0) => Phosphatidylglycerol (dioctadecanoyl, n-C18:0) + phosphate  (cytosol)
   Genes: (ERBG_RS07410 or WP_000154044.1) or (WP_001256538.1 or ERBG_RS09995)

77. Phosphatidylserine syntase (n-C18:0), EC 2.7.8.8
   CDP-1,2-dioctadecanoylglycerol + L-serine => CMP + H+ + phosphatidylserine (dioctadecanoyl, n-C18:0)  (cytosol)
   Genes: ERBG_RS13875

78. Phosphatidylserine decarboxylase (n-C18:0), EC 4.1.1.65
   H+ + phosphatidylserine (dioctadecanoyl, n-C18:0) => CO2 + phosphatidylethanolamine (dioctadecanoyl, n-C18:0)  (cytosol)
   Genes: ERBG_RS15855 or WP_000934939.1

79. 1-octadecanoyl-sn-glycerol 3-phosphate O-acyltransferase (n-C18:0), EC 2.3.1.51
   1-octadecanoyl-sn-glycerol 3-phosphate + Octadecanoyl-ACP (n-C18:0ACP) => acyl carrier protein + 1,2-dioctadecanoyl-sn-glycerol 3-phosphate  (cytosol)
   Genes: ERBG_RS20710 or WP_000965703.1

80. Lysophospholipase L1 (2-acylglycerophosphotidate, n-C18:0), EC 3.1.1.5
   1-octadecanoyl-sn-glycerol 3-phosphate + H2O => Glycerol 3-phosphate + H+ + octadecanoate (n-C18:0)  (cytosol)
   Genes: ERBG_RS01800 or WP_000487654.1

81. glycerol-3-phosphate acyltransferase (C18:1), EC 2.3.1.15
   Glycerol 3-phosphate + cis-octadec-11-enoyl-[acyl-carrier protein] (n-C18:1) => 1-octadec-11-enoyl-sn-glycerol 3-phosphate + acyl carrier protein  (cytosol)
   Genes: (WP_001272796.1 or ERBG_RS16420) or (ERBG_RS20535 and ERBG_RS09190)

82. 1-octadec-7-enoyl-sn-glycerol 3-phosphate O-acyltransferase (n-C18:1), EC 2.3.1.51
   1-octadec-11-enoyl-sn-glycerol 3-phosphate + cis-octadec-11-enoyl-[acyl-carrier protein] (n-C18:1) => acyl carrier protein + 1,2-dioctadec-11-enoyl-sn-glycerol 3-phosphate  (cytosol)
   Genes: WP_000965703.1 or ERBG_RS20710

83. CDP-diacylglycerol synthetase (n-C18:1), EC 2.7.7.41
   CTP + H+ + 1,2-dioctadec-11-enoyl-sn-glycerol 3-phosphate => CDP-1,2-dioctadec-11-enoylglycerol + Diphosphate  (cytosol)
   Genes: ERBG_RS10755 or WP_000922446.1 or ERBG_RS14025

84. CDP-Diacylglycerol pyrophostatase (n-C18:1), EC 3.6.1.26
   CDP-1,2-dioctadec-11-enoylglycerol + H2O => CMP + 2 H+ + 1,2-dioctadec-11-enoyl-sn-glycerol 3-phosphate  (cytosol)
   Genes: ERBG_RS01380 or WP_000708994.1

85. Phosphatidylglycerol synthase (n-C18:1), EC 2.7.8.5
   CDP-1,2-dioctadec-11-enoylglycerol + Glycerol 3-phosphate => CMP + H+ + Phosphatidylglycerophosphate (dioctadec-11-enoyl, n-C18:1)  (cytosol)
   Genes: ERBG_RS10750 or WP_001160188.1 or ERBG_RS17440

86. phosphatidylglycerol phosphate phosphatase (n-C18:1), EC 3.1.3.27
   H2O + Phosphatidylglycerophosphate (dioctadec-11-enoyl, n-C18:1) => Phosphatidylglycerol (dioctadec-11-enoyl, n-C18:1) + phosphate  (cytosol)
   Genes: (ERBG_RS07410 or WP_000154044.1) or (ERBG_RS09995 or WP_001256538.1)

87. Phosphatidylserine syntase (n-C18:1), EC 2.7.8.8
   CDP-1,2-dioctadec-11-enoylglycerol + L-serine => CMP + H+ + phosphatidylserine (dioctadec-11-enoyl, n-C18:1)  (cytosol)
   Genes: ERBG_RS13875

88. Phosphatidylserine decarboxylase (n-C18:1), EC 4.1.1.65
   H+ + phosphatidylserine (dioctadec-11-enoyl, n-C18:1) => CO2 + phosphatidylethanolamine (dioctadec-11-enoyl, n-C18:1)  (cytosol)
   Genes: WP_000934939.1 or ERBG_RS15855

89. Lysophospholipase L1 (2-acylglycerophosphotidate, n-C18:1), EC 3.1.1.5
   1-octadec-11-enoyl-sn-glycerol 3-phosphate + H2O => Glycerol 3-phosphate + H+ + octadecenoate (n-C18:1)  (cytosol)
   Genes: ERBG_RS01800 or WP_000487654.1

90. anteisopentadecanoyl-glycerol-3-phosphate O-acyltransferase, EC 2.3.1.15
   fa4coa,Anteiso-C15:0 CoA Anteisopentadecanoyl-CoA + Glycerol 3-phosphate + H+ => 1-anteisopentadecanoyl-sn-glycerol 3-phosphate (12-methyl-tetradecanoyl, anteiso-C15) + CoA  (cytosol)
   Genes: (WP_001272796.1 or ERBG_RS16420) or (ERBG_RS20535 and ERBG_RS09190)

91. anteisopentadecanoyl-1-acylglycerol-3-phosphate O-acyltransferase, EC 2.3.1.51
   1-anteisopentadecanoyl-sn-glycerol 3-phosphate (12-methyl-tetradecanoyl, anteiso-C15) + fa4coa,Anteiso-C15:0 CoA Anteisopentadecanoyl-CoA => CoA + H+ + 1,2-dianteisopentadecanoyl-sn-glycerol 3-phosphate (12-methyl-tetradecanoyl, anteiso-C15)  (cytosol)
   Genes: ERBG_RS20710 or WP_000965703.1

92. anteisopentadecanoyl-phosphatidate cytidylyltransferase, EC 2.7.7.41
   CTP + H+ + 1,2-dianteisopentadecanoyl-sn-glycerol 3-phosphate (12-methyl-tetradecanoyl, anteiso-C15) => CDP-1,2-dianteisopentadecanoylglycerol (12-methyl-tetradecanoyl, anteiso-C15) + Diphosphate  (cytosol)
   Genes: ERBG_RS14025 or WP_000922446.1 or ERBG_RS10755

93. anteisopentadecanoyl-CDPdiacylglycerolsn-glycerol-3-phosphate 3-phosphatidyltransferase, EC 2.7.8.5
   CDP-1,2-dianteisopentadecanoylglycerol (12-methyl-tetradecanoyl, anteiso-C15) + Glycerol 3-phosphate => CMP + H+ + Phosphatidylglycerophosphate (12-methyl-tetradecanoyl, anteiso-C15)  (cytosol)
   Genes: ERBG_RS17440 or WP_001160188.1 or ERBG_RS10750

94. anteisopentadecanoyl-Phosphatidylglycerophosphate phosphohydrolase, EC 3.1.3.27
   H2O + Phosphatidylglycerophosphate (12-methyl-tetradecanoyl, anteiso-C15) => Phosphatidylglycerol (12-methyl-tetradecanoyl, anteiso-C15) + phosphate  (cytosol)
   Genes: (WP_000154044.1 or ERBG_RS07410) or (ERBG_RS09995 or WP_001256538.1)

95. anteisopentadecanoyl-CDPdiacylglycerol-serine O-phosphatidyltransferase, EC 2.7.8.8
   CDP-1,2-dianteisopentadecanoylglycerol (12-methyl-tetradecanoyl, anteiso-C15) + L-serine => CMP + H+ + Phosphatidylserine (12-methyl-tetradecanoyl, anteiso-C15)  (cytosol)
   Genes: ERBG_RS13875

96. anteisopentadecanoyl-phosphatidylserine decarboxylase, EC 4.1.1.65
   H+ + Phosphatidylserine (12-methyl-tetradecanoyl, anteiso-C15) => CO2 + Phosphatidylethanolamine (12-methyl-tetradecanoyl, anteiso-C15)  (cytosol)
   Genes: ERBG_RS15855 or WP_000934939.1

97. anteisoheptadecanoyl-glycerol-3-phosphate O-acyltransferase, EC 2.3.1.15
   fa12coa,Anteiso-C17:0 CoA Anteisoheptadecanoyl-CoA + Glycerol 3-phosphate => 1-anteisoheptadecanoyl-sn-glycerol 3-phosphate (14-methyl-hexadecanoyl, anteiso-C17) + CoA  (cytosol)
   Genes: (ERBG_RS16420 or WP_001272796.1) or (ERBG_RS09190 and ERBG_RS20535)

98. anteisoheptadecanoyl-1-acylglycerol-3-phosphate O-acyltransferase, EC 2.3.1.51
   1-anteisoheptadecanoyl-sn-glycerol 3-phosphate (14-methyl-hexadecanoyl, anteiso-C17) + fa12coa,Anteiso-C17:0 CoA Anteisoheptadecanoyl-CoA => CoA + 1,2-dianteisoheptadecanoyl-sn-glycerol 3-phosphate (14-methyl-hexadecanoyl, anteiso-C17)  (cytosol)
   Genes: ERBG_RS20710 or WP_000965703.1

99. anteisoheptadecanoyl-phosphatidate cytidylyltransferase, EC 2.7.7.41
   CTP + H+ + 1,2-dianteisoheptadecanoyl-sn-glycerol 3-phosphate (14-methyl-hexadecanoyl, anteiso-C17) => CDP-1,2-dianteisoheptadecanoylglycerol (14-methyl-hexadecanoyl, anteiso-C17) + Diphosphate  (cytosol)
   Genes: ERBG_RS10755 or WP_000922446.1 or ERBG_RS14025

100. anteisoheptadecanoyl-CDPdiacylglycerolsn-glycerol-3-phosphate 3-phosphatidyltransferase, EC 2.7.8.5
   CDP-1,2-dianteisoheptadecanoylglycerol (14-methyl-hexadecanoyl, anteiso-C17) + Glycerol 3-phosphate => CMP + H+ + Phosphatidylglycerophosphate (14-methyl-hexadecanoyl, anteiso-C17)  (cytosol)
   Genes: WP_001160188.1 or ERBG_RS10750 or ERBG_RS17440

101. anteisoheptadecanoyl-Phosphatidylglycerophosphate phosphohydrolase, EC 3.1.3.27
   H2O + Phosphatidylglycerophosphate (14-methyl-hexadecanoyl, anteiso-C17) => Phosphatidylglycerol (14-methyl-hexadecanoyl, anteiso-C17) + phosphate  (cytosol)
   Genes: (WP_000154044.1 or ERBG_RS07410) or (WP_001256538.1 or ERBG_RS09995)

102. anteisoheptadecanoyl-CDPdiacylglycerol-serine O-phosphatidyltransferase, EC 2.7.8.8
   CDP-1,2-dianteisoheptadecanoylglycerol (14-methyl-hexadecanoyl, anteiso-C17) + L-serine => CMP + H+ + Phosphatidylserine (14-methyl-hexadecanoyl, anteiso-C17)  (cytosol)
   Genes: ERBG_RS13875

103. anteisoheptadecanoyl-phosphatidylserine decarboxylase, EC 4.1.1.65
   H+ + Phosphatidylserine (14-methyl-hexadecanoyl, anteiso-C17) => CO2 + Phosphatidylethanolamine (14-methyl-hexadecanoyl, anteiso-C17)  (cytosol)
   Genes: WP_000934939.1 or ERBG_RS15855